Pathway: Glutathione metabolism - Mycobacterium avium subsp. paratuberculosis E93
KEGG pathway mavu00480
Organism: Mycobacterium avium subsp. paratuberculosis E93 (Prokaryotes > Bacteria > Actinomycetota > Mycobacterium)
The steps and any description are KEGG's general ones. This genome's genes are matched to them by orthology.
Class: Metabolism > Metabolism of other amino acids

## Reactions
  L-Glutamate => gamma-L-Glutamyl-L-cysteine. ATP + L-Glutamate + L-Cysteine <=> ADP + Orthophosphate + gamma-L-Glutamyl-L-cysteine (R00894, EC 6.3.2.2). Catalysed by glutamate---cysteine ligase: RE97_17745; glutamate---cysteine ligase / carboxylate-amine ligase: RE97_20110.
  5-Oxoproline => L-Glutamate. ATP + 5-Oxoproline + 2 H2O <=> ADP + Orthophosphate + L-Glutamate (R00251, EC 3.5.2.9). Catalysed by 5-oxoprolinase (ATP-hydrolysing) subunit A: RE97_16805.
  Glutathione => Cys-Gly + L-Glutamate. Glutathione + H2O <=> Cys-Gly + L-Glutamate (R00494, EC 3.4.19.13). Catalysed by gamma-glutamyltranspeptidase / glutathione hydrolase: RE97_16200.
  Cys-Gly => Glycine + L-Cysteine. Cys-Gly + H2O <=> L-Cysteine + Glycine (R00899, EC 3.4.11.1, 3.4.11.2). Catalysed by leucyl aminopeptidase: RE97_09370; aminopeptidase N: RE97_07650.
  Glutathione + L-Amino acid => (5-L-Glutamyl)-L-amino acid + Cys-Gly. Glutathione + L-Amino acid <=> Cys-Gly + (5-L-Glutamyl)-L-amino acid (R01262, EC 2.3.2.2). Catalysed by gamma-glutamyltranspeptidase / glutathione hydrolase: RE97_16200.
  R-S-Glutathione => R-S-Cysteinylglycine + L-Glutamate. R-S-Glutathione + H2O <=> R-S-Cysteinylglycine + L-Glutamate (R03916, EC 2.3.2.2). Catalysed by gamma-glutamyltranspeptidase / glutathione hydrolase: RE97_16200.
  R-S-Cysteinylglycine => S-Substituted L-cysteine + Glycine. R-S-Cysteinylglycine + H2O <=> S-Substituted L-cysteine + Glycine (R04951, EC 3.4.11.1, 3.4.11.2). Catalysed by leucyl aminopeptidase: RE97_09370; aminopeptidase N: RE97_07650.
  NADP+ => NADPH. Isocitrate + NADP+ <=> 2-Oxoglutarate + CO2 + NADPH + H+ (R00267, EC 1.1.1.42). Catalysed by isocitrate dehydrogenase: RE97_01540, RE97_01545.
  NADP+ => NADPH. 6-Phospho-D-gluconate + NADP+ <=> D-Ribulose 5-phosphate + CO2 + NADPH + H+ (R01528, EC 1.1.1.44). Catalysed by 6-phosphogluconate dehydrogenase: RE97_11360, RE97_05695.
  NADP+ => NADPH. beta-D-Glucose 6-phosphate + NADP+ <=> D-Glucono-1,5-lactone 6-phosphate + NADPH + H+ (R02736, EC 1.1.1.363, 1.1.1.49). Catalysed by glucose-6-phosphate 1-dehydrogenase: RE97_13310, RE97_05690.
  Putrescine => Spermidine. S-Adenosylmethioninamine + Putrescine <=> 5'-Methylthioadenosine + Spermidine (R01920, EC 2.5.1.16). Catalysed by spermidine synthase: RE97_14030.
  Cadaverine => Aminopropylcadaverine. S-Adenosylmethioninamine + Cadaverine <=> 5'-Methylthioadenosine + Aminopropylcadaverine (R08359, EC 2.5.1.16). Catalysed by spermidine synthase: RE97_14030.
